Organism: Bos taurus
Category: Metabolic
Propagated by homology from PW036961

## Description
A triglyceride (TG, triacylglycerol, TAG, or triacylglyceride) is an ester derived from glycerol and three fatty acids. Triglycerides are the main constituents of body fat in humans and other animals, as well as vegetable fat. They are also present in the blood to enable the bidirectional transference of adipose fat and blood glucose from the liver, and are a major component of human skin oils (Wikipedia). De novo biosynthesis of triglycerides is also known as the phosphatidic acid pathway, and it is mainly associated with the liver and adipose tissue. All membrane-localized enzymes are coloured dark green in the image. First, dihydroxyacetone phosphate (or glycerone phosphate) from glycolysis is used by the cytosolic enzyme glycerol-3-phosphate dehydrogenase [NAD(+)] to synthesize sn-glycerol 3-phosphate. Second, the mitochondrial outer membrane enzyme glycerol-3-phosphate acyltransferase esterifies an acyl-group to the sn-1 position of sn-glycerol 3-phosphate to form 1-acyl-sn-glycerol 3-phosphate (lysophosphatidic acid or LPA). The next three steps are localized to the endoplasmic reticulum membrane. The enzyme 1-acyl-sn-glycerol-3-phosphate acyltransferase converts LPA into phosphatidic acid (1,2-diacyl-sn-glycerol 3-phosphate) by esterifying an acyl-group to the sn-2 position of the glycerol backbone. Next, magnesium-dependent phosphatidate phosphatase catalyzes the conversion of phosphatidic acid into diacylglycerol. Last, the enzyme diacylglycerol O-acyltransferase synthesizes triacylglycerol from diacylglycerol and a fatty acyl-CoA.

## Reactions
1. NADH + Dihydroxyacetone phosphate + Hydrogen Ion => NAD + Glycerol 3-phosphate; catalysed by Glycerol-3-phosphate dehydrogenase [NAD(+)], cytoplasmic (GPD1)
2. Docosanoyl-CoA + Glycerol 3-phosphate => Coenzyme A + LPA(22:0/0:0); catalysed by Dihydroxyacetone phosphate acyltransferase (GNPAT)
3. Transport: LPA(22:0/0:0) [Mitochondrial Outer Membrane] => LPA(22:0/0:0) [Endoplasmic Reticulum Membrane]
4. Tridecanoyl-CoA + LPA(22:0/0:0) => Coenzyme A + PA(22:0/13:0); catalysed by 1-acyl-sn-glycerol-3-phosphate acyltransferase alpha (AGPAT1)
5. PA(22:0/13:0) + Water => Phosphate + DG(22:0/13:0/0:0); catalysed by Lipin 1 (LPIN1)
6. Isoheneicosanoyl-CoA + DG(22:0/13:0/0:0) => Coenzyme A + TG(22:0/13:0/i-21:0); catalysed by Diacylglycerol O-acyltransferase 1 (DGAT1)

## Linked pathways
Glycolysis via Dihydroxyacetone phosphate

## Proteins
Glycerol-3-phosphate dehydrogenase [NAD(+)], cytoplasmic (GPD1, Q5EA88); Dihydroxyacetone phosphate acyltransferase (GNPAT, A4IF87); Lipin 1 (LPIN1, E1BPE8); Diacylglycerol O-acyltransferase 1 (DGAT1, Q8MK44); 1-acyl-sn-glycerol-3-phosphate acyltransferase alpha (AGPAT1, Q95JH2)

## Metabolites
Coenzyme A; DG(22:0/13:0/0:0); Dihydroxyacetone phosphate; Docosanoyl-CoA; Glycerol 3-phosphate; Hydrogen Ion; Isoheneicosanoyl-CoA; LPA(22:0/0:0); NAD; NADH; PA(22:0/13:0); Phosphate; TG(22:0/13:0/i-21:0); Tridecanoyl-CoA; Water

## References
PMID 8944226

Pathway: De Novo Triacylglycerol Biosynthesis TG(22:0/13:0/i-21:0) (SMP0109791, PW110834)